Vitamins and Cofactor Biosynthesis in an organism or community that the file does not name
Subsystem of CP045416 (sDiegoMart/coralme), a genome-scale metabolic model of an organism or community that the file does not name. It holds 3 reactions and 4 genes.
The model file names no subsystems; reactions are grouped by the subsystem or pathway that their identifiers have in BiGG, VMH, KEGG or MetaCyc, so a group may be only a fragment of its pathway.

reaction | equation | compartment | EC | gene rule | PMID
Phosphopantothenate-cysteine ligase | L-Cysteine + CTP + D-4'-Phosphopantothenate → Phosphate + H+ + N-((R)-4-Phosphopantothenoyl)-L-cysteine + CDP | cytosol | 6.3.2.5, 4.1.1.36 | G_PA14_70240 [FIU84_02295] | -
Cob(II)yrinic acid a,c-diamide reductase | NADH + 2 Cob(II)yrinate a,c diamide → H+ + NAD+ + 2 Cob(I)yrinate a,c diamide | cytosol | 1.13.11.79 | G_PA14_47750 [FIU84_06520] | -
Adenosylcobinamide-phosphate synthase | ATP + 1-Aminopropan-2-ol + Adenosylcobyric acid → ADP + Phosphate + H+ + Adenosyl cobinamide | cytosol | 6.3.1.10 | G_PA14_47720 [FIU84_06535] and G_PA14_47730 [FIU84_06530] | -